Methane metabolism in Streptococcus agalactiae CNCTC 10/84
Subsystem of 1427374.3 (emmamglass/Bacterial_Pathogens_GENRE_Database), a genome-scale metabolic model of Streptococcus agalactiae CNCTC 10/84. It holds 8 reactions and 7 genes.
The model file names no subsystems; reactions are grouped by the subsystem or pathway that their identifiers have in BiGG, VMH, KEGG or MetaCyc, so a group may be only a fragment of its pathway.
Gene identifiers with a prefix, such as msj:MSSAC_0660, appear to be sequence matches in KEGG and can belong to other species.

- 7,8-didemethyl-8-hydroxy-5-deazariboflavin + lactyl-(2)-diphospho-(5')-guanosine -> 10-[(2S,3S,4R)-5-{[(1S)-1-carboxylatoethyl phosphonato]oxy}-2,3,4-trihydroxypentyl]-8-hydroxy- 2,4-dioxo-2H,3H,4H,10H-pyrimido[4,5-b]quinolin-3-ide + H+ + GMP in the cytosol. (2S)-Lactyl-2-Diphospho-5'-Guanosine:7,8-Didemethyl-8-Hydroxy-5-Deazariboflavin Lactylphosphotransferase (EC 2.7.8.28), encoded by msj:MSSAC_0660.
- Glycerone-phosphate + Glyceraldehyde3-phosphate <-> D-fructose-1,6-bisphosphate in the cytosol. Fructose-Bisphosphate Aldolase, Putative (EC 4.1.2.13), encoded by sag:SAG0127.
- H2O + D-fructose-1,6-bisphosphate <-> Phosphate + D-fructose-6-phosphate in the cytosol. Fructose-1,6-Bisphosphatase, Putative / D-Fructose-1,6-Bisphosphate 1-Phosphohydrolase, Putative / Fbpase, Putative (EC 3.1.3.11), encoded by sagn:W903_0693.
- D-arabino-6-Phospho-hex-3-ulose <-> D-fructose-6-phosphate in the cytosol. D-Arabino-Hex-3-Ulose-6-Phosphate Isomerase (EC 5.3.1.27), encoded by mst:Msp_0247.
- ATP + D-fructose-6-phosphate <-> ADP + H+ + D-fructose-1,6-bisphosphate in the cytosol. Phosphofructokinase (EC 2.7.1.11), encoded by sag:SAG0940.
- Formylmethanofuran + H2O + A <-> Methanofuran + CO2 + AH2 in the cytosol. Formylmethanofuran:(acceptor) oxidoreductase (EC 1.2.99.5), encoded by mhi:Mhar_0798.
- H2O + Formylmethanofuran <-> Formate + Methanofuran in the cytosol. rxn07849 (EC 1.2.99.5), encoded by mhi:Mhar_0798.
- H4MPT + L-Serine <-> 5,10-Methylenetetrahydromethanopterin + H2O + Glycine in the cytosol. 5,10-methylenetetrahydromethanopterin:glycine hydroxymethyltransferase (EC 2.1.2.-, 2.1.2.1), encoded by sagn:W903_1159.

Genes: msj:MSSAC_0660, sag:SAG0127, mhi:Mhar_0798, sagn:W903_0693, sagn:W903_1159, mst:Msp_0247, sag:SAG0940